1765219.0 (lanl/friendlyNets): D-Glutamine and D-glutamate metabolism
Organism: Bifidobacterium eulemuris
3 reactions and 3 genes.
The model file names no subsystems; reactions are grouped by the subsystem or pathway that their identifiers have in BiGG, VMH, KEGG or MetaCyc, so a group may be only a fragment of its pathway.

- UDP-MurNAc + ATP + L-Alanine -> UDP-N-acetylmuramoyl-L-alanine + ADP + Phosphate + H+ in the cytosol. UDP-N-acetylmuramate:L-alanine ligase (ADP-forming) (EC 6.3.2.8), encoded by QOL32958.1.
- D-Glutamate + ATP + UDP-N-acetylmuramoyl-L-alanine -> ADP + Phosphate + H+ + UDP-N-acetylmuramoyl-L-alanyl-D-glutamate in the cytosol. UDP-N-acetylmuramoyl-L-alanine:D-glutamate ligase(ADP-forming) (EC 6.3.2.9), encoded by QOL32955.1.
- L-Glutamate <-> D-Glutamate in the cytosol. glutamate racemase (EC 5.1.1.3), encoded by QOL32895.1.

Genes: QOL32958.1, QOL32955.1, QOL32895.1